Cardiolipin Biosynthesis CL(i-13:0/i-20:0/i-14:0/i-18:0) (SMP0059660, PW060599)

Organism: Homo sapiens
Category: Disease

Reactions and transport
1. NADH + Dihydroxyacetone phosphate + Hydrogen Ion => NAD + Glycerol 3-phosphate; catalysed by Glycerol-3-phosphate dehydrogenase [NAD(+)], cytoplasmic (GPD1)
2. Isotridecanoyl-CoA + Glycerol 3-phosphate => Coenzyme A + LPA(i-13:0/0:0); catalysed by Glycerol-3-phosphate acyltransferase 1, mitochondrial (GPAM)
3. LPA(i-13:0/0:0) + Isoeicosanoyl-CoA => Coenzyme A + PA(i-13:0/i-20:0); catalysed by 1-acyl-sn-glycerol-3-phosphate acyltransferase epsilon (AGPAT5)
4. Cytidine triphosphate + PA(i-13:0/i-20:0) => CDP-DG(i-13:0/i-20:0) + Pyrophosphate; catalysed by Phosphatidate cytidylyltransferase 2 (CDS2); EC 2.7.7.41
5. CDP-DG(i-13:0/i-20:0) + Glycerol 3-phosphate => Cytidine monophosphate + PGP(i-13:0/i-20:0); catalysed by CDP-diacylglycerol--glycerol-3-phosphate 3-phosphatidyltransferase, mitochondrial (PGS1); EC 2.7.8.5
6. Water + PGP(i-13:0/i-20:0) => PG(i-13:0/i-20:0) + Phosphate; catalysed by Phosphatidylglycerophosphatase and protein-tyrosine phosphatase 1 (PTPMT1)
7. PG(i-13:0/i-20:0) + CDP-DG(i-14:0/i-18:0) => Cytidine monophosphate + CL(i-13:0/i-20:0/i-14:0/i-18:0); catalysed by Cardiolipin synthase (CRLS1)

Linked pathways
Glycolysis via Dihydroxyacetone phosphate

Proteins
Phosphatidate cytidylyltransferase 2 (CDS2, O95674); Cardiolipin synthase (CRLS1, Q9UJA2); CDP-diacylglycerol--glycerol-3-phosphate 3-phosphatidyltransferase, mitochondrial (PGS1, Q32NB8); Glycerol-3-phosphate acyltransferase 1, mitochondrial (GPAM, Q9HCL2); Glycerol-3-phosphate dehydrogenase [NAD(+)], cytoplasmic (GPD1, P21695); Phosphatidylglycerophosphatase and protein-tyrosine phosphatase 1 (PTPMT1, Q8WUK0); 1-acyl-sn-glycerol-3-phosphate acyltransferase epsilon (AGPAT5, Q9NUQ2)

Metabolites
CDP-DG(i-13:0/i-20:0); CDP-DG(i-14:0/i-18:0); CL(i-13:0/i-20:0/i-14:0/i-18:0); Coenzyme A; Cytidine monophosphate; Cytidine triphosphate; Dihydroxyacetone phosphate; Glycerol 3-phosphate; Hydrogen Ion; Isoeicosanoyl-CoA; Isotridecanoyl-CoA; LPA(i-13:0/0:0); NAD; NADH; PA(i-13:0/i-20:0); PG(i-13:0/i-20:0); PGP(i-13:0/i-20:0); Phosphate; Pyrophosphate; Water

Summary
Cardiolipin (CL) is an important component of the inner mitochondrial membrane where it constitutes about 20% of the total lipid composition. It is essential for the optimal function of numerous enzymes that are involved in mitochondrial energy metabolism. (Wikipedia) Cardiolipin biosynthesis occurs mainly in the mitochondria, but there also exists an alternative synthesis route for CDP-diacylglycerol that takes place in the endoplasmic reticulum. This second route may supplement this pathway. All membrane-localized enzymes are coloured dark green in the image. First, dihydroxyacetone phosphate (or glycerone phosphate) from glycolysis is used by the cytosolic enzyme glycerol-3-phosphate dehydrogenase [NAD(+)] to synthesize sn-glycerol 3-phosphate. Second, the mitochondrial outer membrane enzyme glycerol-3-phosphate acyltransferase esterifies an acyl-group to the sn-1 position of sn-glycerol 3-phosphate to form 1-acyl-sn-glycerol 3-phosphate (lysophosphatidic acid or LPA). Third, the enzyme 1-acyl-sn-glycerol-3-phosphate acyltransferase converts LPA into phosphatidic acid (PA or 1,2-diacyl-sn-glycerol 3-phosphate) by esterifying an acyl-group to the sn-2 position of the glycerol backbone. PA is then transferred to the inner mitochondrial membrane to continue cardiolipin synthesis. Fourth, magnesium-dependent phosphatidate cytidylyltransferase catalyzes the conversion of PA into CDP-diacylglycerol. Fifth, CDP-diacylglycerol--glycerol-3-phosphate 3-phosphatidyltransferase synthesizes phosphatidylglycerophosphate (PGP). Sixth, phosphatidylglycerophosphatase and protein-tyrosine phosphatase dephosphorylates PGP to form phosphatidylglycerol (PG). Last, cardiolipin synthase catalyzes the synthesis of cardiolipin by transferring a phosphatidyl group from a second CDP-diacylglycerol to PG. It requires a divalent metal cation cofactor. Newly synthesized cardiolipins undergo remodeling, a process carried out by the enzyme tafazzin. A mutated tafazzin gene disrupts this post-synthetic remodeling and causes Barth syndrome (BTHS), an X-linked human disease (PMID: 16973164). BTHS patients seem to lack acyl specificity and consequently, many potential cardiolipin species can exist (PMID: 16226238).

References
PMID 16678169, PMID 21173190, PMID 22409430, PMID 18238778, PMID 16460752, PMID 24549054, PMID 7772607, PMID 14702039, PMID 17974005